Vitamin B12 metabolism in Clostridium sartagoforme AAU1
Subsystem of AGORA 1.03 Clostridium sartagoforme AAU1, a genome-scale metabolic model of Clostridium sartagoforme AAU1. It holds 16 reactions and 13 genes.

1. Cobinamide adenyltransferase (CBIAT), EC 2.5.1.17
   ATP + Cobinamide + H+ <-> Adenosyl cobinamide + triphosphate(5-)  (cytosol)
   Genes: g.31085.CDS.1674

2. Adenosyl cobinamide kinase (ADOCBIK), EC 2.7.1.156
   Adenosyl cobinamide + ATP -> Adenosyl cobinamide phosphate + ADP + H+  (cytosol)
   Genes: g.31085.CDS.796

3. Adenosyl cobinamide phosphate guanyltransferase (ACBIPGT), EC 2.7.7.62
   Adenosyl cobinamide phosphate + GTP + H+ -> Adenosine-GDP-cobinamide + Diphosphate  (cytosol)
   Genes: g.31085.CDS.796

4. Adenosylcobalamin 5-phosphate synthase (ADOCBLS), EC 2.7.8.26
   Adenosine-GDP-cobinamide + N1-(alpha-D-ribosyl)-5,6-dimethylbenzimidazole -> Adenosylcobalamin + GMP + H+  (cytosol)
   Genes: g.31085.CDS.479 or g.31085.CDS.904

5. Adenosyl cobinamide kinase (GTP) (ADOCBIK2)
   Adenosyl cobinamide + GTP -> Adenosyl cobinamide phosphate + GDP + H+  (cytosol)
   Genes: g.31085.CDS.796

6. NADH cobIIalamin oxidoreductase (CBL2D)
   2 Cob(I)alamin + H+ + NAD+ <-> 2 Cob(II)alamin + NADH  (cytosol)
   Genes: g.31085.CDS.2442

7. cob(I)yrinic acid a,c-diamide adenosyltransferase (CYRDAAT), EC 2.5.1.17
   ATP + Cob(I)yrinate a,c diamide + H+ -> Adenosyl cobyrinate diamide + triphosphate(5-)  (cytosol)
   Genes: g.31085.CDS.1674

8. adenosylcobyric acid synthase (glutamine-hydrolysing) (ADCYRS), EC 6.3.5.10
   Adenosyl cobyrinate diamide + 4 ATP + 4 L-glutamine + 4 H2O -> adenosyl-cobyric acid + 4 ADP + 4 L-glutamate(1-) + 4 H+ + 4 phosphate  (cytosol)
   Genes: g.31085.CDS.730

9. adenosylcobinamide-phosphate synthase (ADCPS1), EC 6.3.1.10
   adenosyl-cobyric acid + 1-Aminopropan-2-ol + ATP -> Adenosyl cobinamide + ADP + H+ + phosphate  (cytosol)
   Genes: g.31085.CDS.276

10. adenosylcobinamide-phosphate synthase (ADCPS2), EC 6.3.1.10
   adenosyl-cobyric acid + D-1-Aminopropan-2-ol O-phosphate + ATP -> Adenosyl cobinamide phosphate + ADP + H+ + phosphate  (cytosol)
   Genes: g.31085.CDS.276

11. alpha-ribazole 5-phosphate phosphatase (RZ5PP), EC 3.1.3.73
   N1-(5-Phospho-alpha-D-ribosyl)-5,6-dimethylbenzimidazole + H2O -> phosphate + N1-(alpha-D-ribosyl)-5,6-dimethylbenzimidazole  (cytosol)
   Genes: g.31085.CDS.331

12. sirohydrochlorin cobaltochelatase, irreversible (SHCHCC2)
   Co2+ + sirohydrochlorin -> cobalt-precorrin 2 + H+  (cytosol)
   Genes: g.31085.CDS.3867

13. sirohydrochlorin ferrochelatase (SHCHF), EC 4.99.1.4
   Fe2+ + sirohydrochlorin -> 3 H+ + Siroheme  (cytosol)
   Genes: g.31085.CDS.3067

14. threonine-phosphate decarboxylase (THRPD)
   H+ + L-Threonine O-3-phosphate -> D-1-Aminopropan-2-ol O-phosphate + CO2  (cytosol)
   Genes: g.31085.CDS.205

15. S adenosyl L methionine uroporphyrinogen III C methyltransferase (UPP3MT3)
   S-Adenosyl-L-methionine + Uroporphyrinogen III <-> S-Adenosyl-L-homocysteine + H+ + Precorrin 1  (cytosol)
   Genes: g.31085.CDS.3351 or g.31085.CDS.3197

16. S adenosyl L methionine precorrin 1 C methyltransferase (P1CM)
   S-Adenosyl-L-methionine + Precorrin 1 <-> S-Adenosyl-L-homocysteine + dihydrosirohydrochlorin  (cytosol)
   Genes: g.31085.CDS.3197 or g.31085.CDS.3351

Genes: g.31085.CDS.796, g.31085.CDS.276, g.31085.CDS.730, g.31085.CDS.479, g.31085.CDS.904, g.31085.CDS.1674, g.31085.CDS.2442, g.31085.CDS.3197, g.31085.CDS.3351, g.31085.CDS.331, g.31085.CDS.3867, g.31085.CDS.3067, g.31085.CDS.205